A KEGG organism pathway
Organism: Mycobacterium tuberculosis variant microti (Prokaryotes > Bacteria > Actinomycetota > Mycobacterium)
Projected from a reference pathway through KEGG orthologs, so not all of it need apply to this organism.

Reactions:
* L-Selenocysteine => L-Alanine + Hydrogen selenide. L-Selenocysteine + Reduced acceptor <=> Hydrogen selenide + L-Alanine + Acceptor (R03599, EC 4.4.1.16). Catalysed by cysteine desulfurase / selenocysteine lyase: RN08_1639.
* Selenate => Adenylyl selenate. ATP + Selenate <=> Diphosphate + Adenylyl selenate (R04929, EC 2.7.7.4). Catalysed by bifunctional enzyme CysN/CysC: RN08_1439; sulfate adenylyltransferase subunit 2: RN08_1438.
* L-Selenocysteine => L-Selenocystathionine. O-Phosphorylhomoserine + L-Selenocysteine <=> L-Selenocystathionine + Orthophosphate (R04944, EC 2.5.1.48). Catalysed by cystathionine gamma-synthase: RN08_1210.
* L-Selenocystathionine => Selenohomocysteine. L-Selenocystathionine + H2O <=> Selenohomocysteine + Ammonia + Pyruvate (R04941, EC 4.4.1.13). Catalysed by cysteine-S-conjugate beta-lyase: RN08_0088, RN08_2538.
* Selenohomocysteine => L-Selenomethionine. Selenohomocysteine + 5-Methyltetrahydropteroyltri-L-glutamate <=> L-Selenomethionine + Tetrahydropteroyltri-L-glutamate (R09365, EC 2.1.1.13, 2.1.1.14). Catalysed by 5-methyltetrahydrofolate--homocysteine methyltransferase: RN08_2354; 5-methyltetrahydropteroyltriglutamate--homocysteine methyltransferase: RN08_1272.
* L-Selenomethionine => Selenomethionyl-tRNA(Met). ATP + L-Selenomethionine + tRNA(Met) <=> AMP + Diphosphate + Selenomethionyl-tRNA(Met) (R04773, EC 6.1.1.10). Catalysed by methionyl-tRNA synthetase: RN08_1127.
* L-Selenocysteine => L-Selenocystathionine. O-Succinyl-L-homoserine + L-Selenocysteine <=> L-Selenocystathionine + Succinate (R04946, EC 2.5.1.48). Catalysed by cystathionine gamma-synthase: RN08_1210.
* Selenite => Hydrogen selenide. Hydrogen selenide + 3 NADP+ + 3 H2O <=> Selenite + 3 NADPH + 5 H+ (R03596, EC 1.8.1.9). Catalysed by thioredoxin reductase (NADPH): RN08_1646, RN08_4313.
* Methylselenic acid => Methaneselenol. 2 NADPH + 2 H+ + Methylselenic acid <=> 2 NADP+ + 2 H2O + Methaneselenol (R09372, EC 1.8.1.9). Catalysed by thioredoxin reductase (NADPH): RN08_1646, RN08_4313.

Compounds on the reference map, across all species:
Protein; L-Alanine; Hydrogen selenide; Dimethyl selenide; Selenophosphoric acid; L-Selenomethionine; Selenomethionyl-tRNA(Met); Selenite; Adenylyl selenate; L-Selenocysteine; Se-Methyl-L-selenocysteine; Se-Methylselenomethionine; gamma-Glutamyl-Se-methylselenocysteine; Selenate; Selenohomocysteine; L-Selenocystathionine; Methaneselenol; L-Seryl-tRNA(Sec); L-Selenocysteinyl-tRNA(Sec); O-Phosphoseryl-tRNA(Sec); Selenodiglutathione; Glutathioselenol; Trimethylselenonium; 1-Methylseleno-N-acetyl-D-galactosamine; Methylselenic acid; Methylselenopyruvate; Methylselenocysteine Se-oxide

The pathway described above: Selenocompound metabolism - Mycobacterium tuberculosis variant microti
KEGG pathway mmic00450
Class: Metabolism > Metabolism of other amino acids
